1349827.3 (emmamglass/PATHGENN): D-Alanine metabolism
Organism: Campylobacter jejuni subsp. jejuni M129
3 reactions and 5 genes.
The model file names no subsystems; reactions are grouped by the subsystem or pathway that their identifiers have in BiGG, VMH, KEGG or MetaCyc, so a group may be only a fragment of its pathway.
Identifiers like cjer:H730_05405 are KEGG genes, often of other species, which seem to stand in for this genome's matching genes.

1. ALAR, EC 5.1.1.1
   L-Alanine <-> D-Alanine  (cytosol)
   Genes: cjer:H730_05405

2. D-Alanine:poly(ribitol phosphate) ligase (AMP-forming), EC 6.1.1.13
   ATP + D-Alanine + (Ribitol phosphate)n <-> O-D-Alanyl-poly(ribitol phosphate) + PPi + AMP + H+  (cytosol)
   Genes: ccc:G157_02290 or cff:CFF8240_1464 or btm:MC28_G060

3. ALAALAr, EC 6.3.2.4
   ATP + 2 D-Alanine -> ADP + Phosphate + H+ + Ala-Ala  (cytosol)
   Genes: cjj:CJJ81176_0819

Genes: ccc:G157_02290, cff:CFF8240_1464, btm:MC28_G060, cjj:CJJ81176_0819, cjer:H730_05405